Pyruvate metabolism in Polaromonas sp. JS666
Subsystem of Polaromonas sp. JS666 (ModelSEED/ProjectNotebooks), a genome-scale metabolic model of Polaromonas sp. JS666. It holds 8 reactions and 11 genes.
The model file names no subsystems; reactions are grouped by the subsystem or pathway that their identifiers have in BiGG, VMH, KEGG or MetaCyc, so a group may be only a fragment of its pathway.

1. L-Malate glyoxylate-lyase (CoA-acetylating), EC 2.3.3.9, 4.1.3.2
   Glyoxalate + H2O + Acetyl-CoA → H+ + CoA + L-Malate  (cytosol)
   Genes: peg_1120

2. (S)-Malate:NADP+ oxidoreductase(oxaloacetate-decarboxylating), EC 1.1.1.40
   NADP + L-Malate → CO2 + Pyruvate + NADPH  (cytosol)
   Genes: peg_5029 or peg_1822

3. (S)-Lactate:ferricytochrome-c 2-oxidoreductase, EC 1.1.2.3
   L-Lactate + 2 Cytochrome c3+ ⇌ 2 H+ + Pyruvate + 2 Cytochrome c2+  (cytosol)
   Genes: peg_2078 or peg_1661

4. ATP:pyruvate,water phosphotransferase, EC 2.7.9.2
   Pyruvate + H2O + ATP → H+ + Phosphoenolpyruvate + Phosphate + AMP  (cytosol)
   Genes: peg_2086 or peg_5345

5. Orthophosphate:oxaloacetate carboxyl-lyase (phosphorylating), EC 4.1.1.31
   2 H+ + Oxaloacetate + Phosphate ⇌ CO2 + H2O + Phosphoenolpyruvate  (cytosol)
   Genes: peg_5108

6. (R)-S-Lactoylglutathione methylglyoxal-lyase (isomerizing), EC 4.4.1.5
   (R)-S-Lactoylglutathione ⇌ 2-Oxopropanal + GSH  (cytosol)
   Genes: peg_2441

7. S-(2-Hydroxyacyl)glutathione hydrolase, EC 3.1.2.6
   H2O + (R)-S-Lactoylglutathione → H+ + GSH + D-Lactate  (cytosol)
   Genes: peg_2550

8. (S)-lactaldehyde:NAD+ oxidoreductase, EC 1.2.1.-, 1.2.1.21, 1.2.1.22
   NAD + H2O + L-Lactaldehyde ⇌ 2 H+ + L-Lactate + NADH  (cytosol)
   Genes: peg_2295